AGORA2 Escherichia coli 5905: Pentose and glucuronate interconversions
Organism: Escherichia coli 5905
30 reactions and 51 genes.

1. arabinose-5-phosphate isomerase (A5PISO), EC 5.3.1.13
   D-ribulose 5-phosphate(2-) <=> D-Arabinose 5-phosphate  (cytosol)
   Genes: BE22_RS04990 or BE22_RS07025

2. D-arabitol dehydrogenase (ABTDG), EC 1.1.1.11
   D-Arabitol + NAD+ <=> H+ + NADH + D-xylulose  (cytosol)
   Genes: (BE22_RS10830 or WP_001003646.1) or (WP_001003646.1 or BE22_RS10830)

3. xylose isomerase (XYLI1), EC 5.3.1.5
   aldehydo-D-xylose <=> D-xylulose  (cytosol)
   Genes: (BE22_RS03145 or WP_001149589.1) or (WP_000789986.1 or BE22_RS00910)

4. L-Arabitol:NAD+ 1-oxidoreductase (ABTLOR)
   L-arabinitol + NAD+ <=> L-arabinose + H+ + NADH  (cytosol)
   Genes: WP_001186359.1

5. L-arabinitol:NADP oxidoreductase (ABTOXy), EC 1.1.1.21
   L-arabinitol + NADP+ <=> L-arabinose + H+ + NADPH  (cytosol)
   Genes: WP_001186359.1

6. L-arabinose isomerase (ARAI), EC 5.3.1.4
   L-arabinose <=> L-Ribulose  (cytosol)
   Genes: (WP_000151715.1 or BE22_RS23995) or (BE22_RS11290 or BE22_RS11230 or WP_001170658.1 or BE22_RS13725)

7. altronate hydrolase (ALTRH), EC 4.2.1.7
   D-Altronate => 2-Dehydro-3-deoxy-D-gluconate + H2O  (cytosol)
   Genes: WP_001199352.1 or BE22_RS05515

8. 2-dehydro-3-deoxygluconokinase (DDGLK), EC 2.7.1.178, 2.7.1.45
   2-Dehydro-3-deoxy-D-gluconate + ATP => 2-Dehydro-3-deoxy-D-gluconate 6-phosphate + ADP + H+  (cytosol)
   Genes: BE22_RS03375

9. 2-deoxy-D-gluconate 3-dehydrogenase (DGC3D2)
   2-Dehydro-3-deoxy-D-gluconate + NAD+ <=> 2,5-Diketo-3-deoxy-D-gluconate + H+ + NADH  (cytosol)
   Genes: BE22_RS07030 or WP_000603526.1

10. ATP:D-glucuronate 1-phosphotransferase (DGRNTPT)
   ATP + D-glucuronate <=> 1-Phospho-alpha-D-glucuronate + ADP  (cytosol)
   Genes: BE22_RS10810

11. 2-deoxy-D-gluconate 3-dehydrogenase (DOGDH)
   2-Deoxy-D-gluconate + NAD+ <=> 3-Dehydro-2-deoxy-D-gluconate + H+ + NADH  (cytosol)
   Genes: WP_000603526.1 or BE22_RS07030

12. D ribose aldose ketose isomerase (DRIBI)
   D-ribose <=> D-ribulose  (cytosol)
   Genes: BE22_RS16015

13. ribitol dehydrogenase (RBTDG), EC 1.1.1.56
   NAD+ + D-ribitol <=> H+ + NADH + D-ribulose  (cytosol)
   Genes: BE22_RS10815 or BE22_RS10815

14. L-Galactono-1,4-lactone:oxygen 3-oxidoreductase (GLACOR)
   L-Galactono-1,4-lactone + O2 <=> L-ascorbate + Hydrogen peroxide + H+  (cytosol)
   Genes: WP_000853959.1

15. D-Galactono-1,4-lactone hydroxyacylhydrolase (GLHAH)
   gamma-D-Galactonolactone + H2O <=> D-Galactonate + H+  (cytosol)
   Genes: WP_000635545.1

16. ATP:D-galacturonate 1-phosphotransferase (GLRNTPT)
   ATP + D-Galacturonate <=> ADP + D-Galacturonate 1-phosphate  (cytosol)
   Genes: WP_001295424.1

17. glucuronate isomerase (D-glucuronate) (GUI1), EC 5.3.1.12
   D-glucuronate <=> D-Fructuronate  (cytosol)
   Genes: (WP_000187442.1 or BE22_RS05510) or WP_000586460.1

18. Mannonate oxidoreductase (MANAO), EC 1.1.1.57
   D-Mannonate + NAD+ <=> D-Fructuronate + H+ + NADH  (cytosol)
   Genes: (BE22_RS14870 or BE22_RS24695 or WP_001091927.1 or WP_000527772.1) or WP_000208194.1

19. glucuronate isomerase (D-galacturonate) (GUI2), EC 5.3.1.12
   D-Galacturonate <=> D-Tagaturonate  (cytosol)
   Genes: (BE22_RS05510 or WP_000187442.1) or WP_000586460.1

20. tagaturonate reductase (TAGURr), EC 1.1.1.58
   D-Altronate + NAD+ <=> H+ + NADH + D-Tagaturonate  (cytosol)
   Genes: BE22_RS14985 or WP_000854633.1

21. 3-keto-L-gulonate 6-phosphate decarboxylase (KG6PDC), EC 4.1.1.85
   3-keto-L-gulonate-6-phosphate + H+ => CO2 + L-Xylulose 5-phosphate  (cytosol)
   Genes: BE22_RS00045

22. L-ribulose-5-phosphate 3-epimerase (RB5PE), EC 5.1.3.22, 5.-.-.-
   L-Ribulose 5-phosphate <=> L-Xylulose 5-phosphate  (cytosol)
   Genes: 1005558.3.4614_38.peg or 1005558.3.5538_37.peg

23. lacaldehyde reductase (R-propane-1,2-diol forming) (LCARR), EC 1.1.1.77
   H+ + (R)-lactaldehyde + NADH <=> (R)-propane-1,2-diol + NAD+  (cytosol)
   Genes: WP_000013588.1 or BE22_RS07250

24. Lacaldehyde reductase (R-propane-1,2-diol forming), NADPH (LCARRy), EC 1.1.1.21
   H+ + (R)-lactaldehyde + NADPH <=> (R)-propane-1,2-diol + NADP+  (cytosol)
   Genes: WP_001186359.1

25. D-mannonate hydrolyase (MNNH), EC 4.2.1.8
   D-Mannonate => 2-Dehydro-3-deoxy-D-gluconate + H2O  (cytosol)
   Genes: WP_000438582.1 or BE22_RS24700

26. ATP:D-ribulose-5-phosphate 1-phosphotransferase (PRKIN), EC 2.7.1.19
   ATP + D-ribulose 5-phosphate(2-) <=> ADP + H+ + D-Ribulose 1,5-bisphosphate  (cytosol)
   Genes: WP_001274677.1 or BE22_RS24355

27. L-ribulose-phosphate 4-epimerase (RBP4E), EC 5.1.3.4
   L-Ribulose 5-phosphate <=> D-xylulose 5-phosphate(2-)  (cytosol)
   Genes: BE22_RS24000 or WP_000888654.1

28. Rhamnulokinase (RMK2), EC 2.7.1.5
   ATP + L-xylulose <=> ADP + H+ + L-Xylulose 1-phosphate  (cytosol)
   Genes: WP_000144081.1 or BE22_RS25495

29. UDP-glucose 4,6-hydro-lyase (UDP-4-dehydro-6-deoxy-D-glucose-forming) (UDPG46HL)
   UDPglucose <=> H2O + UDP-4-dehydro-6-deoxy-D-glucose  (cytosol)
   Genes: BE22_RS24700 or WP_000438582.1

30. UDPglucoseNAD+ oxidoreductase (UDPGDr), EC 1.1.1.22
   H2O + 2 NAD+ + UDPglucose <=> 3 H+ + 2 NADH + UDP-D-glucuronate  (cytosol)
   Genes: BE22_RS11335 or WP_000704876.1